Reactions with no subsystem in Yersinia pestis bv. Antiqua (strain Antiqua) (part 5 of 6)
Subsystem of Path2Models BMID000000141013, a genome-scale metabolic model of Yersinia pestis bv. Antiqua (strain Antiqua). It holds 857 reactions and 624 genes.

reaction | equation | compartment | EC | gene rule | PMID
MNXR63113_i | CoA + 3-oxodecanoyl-CoA <=> acetyl-CoA(4-) + octanoyl-CoA(4-) | intracellular | 2.3.1.16 | - | -
MNXR21332_i | CoA + 4-hydroxybenzoyl-acetyl-CoA <=> acetyl-CoA(4-) + 4-hydroxybenzoyl-CoA(4-) | intracellular | 2.3.1.16 | MetaCyc_GHZU_2147_MONOMER or MetaCyc_GHZU_3512_MONOMER | -
MNXR2041_i | diphosphate(3-) + AMP + octanoyl-CoA(4-) <=> CoA + ATP + octanoate | intracellular | 6.2.1.2, 6.2.1.3 | - | -
MNXR20704_i | H2O + octanal + NAD(+) <=> 2 H(+) + NADH(2-) + octanoate | intracellular | 1.2.1.3 | MetaCyc_GHZU_2583_MONOMER | -
MNXR37199_i | H(+) + NADH(2-) + 2D-2,3,5/4,6-pentahydroxycyclohexanone <=> myo-inositol + NAD(+) | intracellular | 1.1.1.18 | MetaCyc_GHZU_2580_MONOMER | -
MNXR23934_i | H(+) + NADH(2-) + a trans-octadec-2-enoyl-[acp] <=> a stearoyl-[acp] + NAD(+) | intracellular | 1.3.1.9 | - | -
MNXR55357_i: FADH2:NAD+ oxidoreductase | 2 H(+) + NADH(2-) + FAD <=> H(+) + FADH2 + NAD(+) | intracellular | 1.5.1.37, 1.5.1.45 | MetaCyc_GHZU_1182_MONOMER | -
MNXR23982_i | H2O + dimethyl sulfide + NAD(+) <=> H(+) + NADH(2-) + dimethyl sulfoxide | intracellular | - | MetaCyc_GHZU_2204_MONOMER or MetaCyc_GHZU_2206_MONOMER | -
MNXR23091_i | 2 H2O + L-1-piperideine-6-carboxylate + NAD(+) <=> H(+) + NADH(2-) + L-2-aminoadipate | intracellular | 1.2.1.- | - | -
MNXR22348_i | NADH(2-) + H2O <=> (6S)-6beta-hydroxy-1,4,5,6-tetrahydronicotinamide adenine dinucleotide | intracellular | - | - | -
MNXR22349_i | NADH(2-) + H2O <=> (6R)-6beta-hydroxy-1,4,5,6-tetrahydronicotinamide adenine dinucleotide | intracellular | - | - | -
MNXR24159_i | NADH(2-) + Ox-Hybrid-Cluster-Proteins <=> Red-Hybrid-Cluster-Proteins + NAD(+) | intracellular | 1.-.-.- | MetaCyc_GHZU_681_MONOMER | -
MNXR1516_i: R04049 | H(+) + NADH(2-) + 3-dehydro-2-deoxy-D-gluconate <=> 2-deoxy-D-gluconate + NAD(+) | intracellular | 1.1.1.125 | MetaCyc_GHZU_452_MONOMER or MetaCyc_GHZU_1844_MONOMER | -
MNXR62610_i | H(+) + NADH(2-) + 3-oxodecanoyl-CoA <=> (S)-3-hydroxydecanoyl-CoA + NAD(+) | intracellular | 1.1.1.35 | MetaCyc_GHZU_2146_MONOMER or MetaCyc_GHZU_3511_MONOMER | -
MNXR22800_i | 2 a biotinylated [BCCP monomer] <=> a biotinylated [BCCP dimer] | intracellular | - | - | -
MNXR21811_i | 3 H2O + [DsrC] persulfide <=> HSO(3)(-) + a DsrC protein with an intramolecular disulfide bond | intracellular | 1.8.99.1 | MetaCyc_GHZU_2935_MONOMER or MetaCyc_GHZU_2936_MONOMER | -
MNXR21792_i | a DsrC protein with an intramolecular disulfide bond <=> a DsrC sulfur carrier protein | intracellular | - | - | -
MNXR21790_i | 3 H2O + [DsrC] persulfide <=> HSO(3)(-) + a DsrC sulfur carrier protein | intracellular | 1.8.99.1 | MetaCyc_GHZU_2935_MONOMER or MetaCyc_GHZU_2936_MONOMER | -
MNXR55404_i | H(+) + H2O + glycolaldehyde + flavin mononucleotide + HSO(3)(-) <=> 2-hydroxyethane-1-sulfonate + FMNH2 + dioxygen | intracellular | 1.14.14.5 | MetaCyc_GHZU_3728_MONOMER | -
MNXR55407_i | H(+) + butanal + H2O + flavin mononucleotide + HSO(3)(-) <=> FMNH2 + dioxygen + butane-1-sulfonate | intracellular | 1.14.14.5 | - | -
MNXR22215_i | 2 Fe(2+) + 2 dioxygen <=> 2 Fe(3+) + 2 superoxide | intracellular | - | - | -
MNXR62621_i | H(+) + Fe(2+) + hydrogen peroxide <=> Fe(3+) + H2O + hydroxyl | intracellular | - | - | -
MNXR62372_i | H(+) + 8-oxo-dGTP <=> dGTP(3-) + hydroxyl | intracellular | - | - | -
MNXR62371_i | H(+) + 8-oxo-GTP <=> GTP + hydroxyl | intracellular | - | - | -
MNXR22261_i | H(+) + 2-iminoacetate + hydrogen peroxide <=> glycine + dioxygen | intracellular | 1.4.3.19 | - | -
MNXR63160_i | H2O + 4-hydroxy-2-nonenal-[Cys-Gly] conjugate <=> glycine + 4-hydroxy-2-nonenal-[L-Cys] conjugate | intracellular | 3.4.11.2 | MetaCyc_GHZU_742_MONOMER | -
MNXR36124_i | S-alkyl-L-cysteine + glycine <=> a [Cys-Gly]-S-conjugate + H2O | intracellular | 3.4.11.2 | MetaCyc_GHZU_742_MONOMER | -
MNXR63351_i | 2 H(+) + H2O + dioxygen + 4-Imidazolone-5-propanoate <=> NH4(+) + formate + 4-oxoglutaramate | intracellular | - | - | -
MNXR7342_i: Formyl-L-methionyl peptide amidohydrolase | H2O + formyl-L-methionyl peptide <=> H(+) + formate + methionyl peptide | intracellular | 3.5.1.88 | MetaCyc_GHZU_3301_MONOMER | -
MNXR2552_i: glycinamide ribonucleotide transformylase | H(+) + N(2)-formyl-N(1)-(5-phospho-D-ribosyl)glycinamide(2-) + ADP + phosphate <=> ATP + formate + N(1)-(5-phospho-D-ribosyl)glycinamide(1-) | intracellular | 2.1.2.- | MetaCyc_GHZU_1187_MONOMER | -
MNXR37985_i | H2O + 4-deoxy-4-formamido-α-L-arabinopyranosyl ditrans,octacis-undecaprenyl phosphate <=> 4-amino-4-deoxy-alpha-L-arabinopyranosyl ditrans,octacis-undecaprenyl phosphate + formate | intracellular | - | - | -
MNXR63857_i | 2 4-amino-4-deoxy-alpha-L-arabinopyranosyl ditrans,octacis-undecaprenyl phosphate + Kdo2-lipid A(6-) <=> (beta-L-Ara4N)2-(KDO)2-lipid A(2-) + 2 ditrans,octacis-undecaprenyl phosphate | intracellular | 2.4.2.43 | MetaCyc_GHZU_1812_MONOMER | -
MNXR37391_i | ditrans,octacis-undecaprenyl phosphate + UDP-N-acetylmuramoyl-L-alanyl-γ-D-glutamyl-L-lysyl-D-alanine <=> N-acetylmuramoyl-L-alanyl-γ-D-glutamyl-L-lysyl- D-alanyl-diphosphoundecaprenol + UMP(2-) | intracellular | 2.7.8.13 | MetaCyc_GHZU_3630_MONOMER | -
MNXR62354_i | H(+) + N-acetylmuramoyl-L-alanyl-D-glutamyl-L-lysyl-D-alanine-diphosphoundecaprenyl-N-acetylglucosamine + UDP <=> N-acetylmuramoyl-L-alanyl-γ-D-glutamyl-L-lysyl- D-alanyl-diphosphoundecaprenol + UDP-N-acetyl-alpha-D-glucosamine(2-) | intracellular | 2.4.1.227 | MetaCyc_GHZU_3627_MONOMER | -
MNXR62270_i | H(+) + N-acetylglucosamine--N-acetylmuramyl-(pentapeptide) pyrophosphoryl-decaprenol + UDP <=> N-acetylmuramoyl-pentapeptide-diphospho-decaprenol + UDP-N-acetyl-alpha-D-glucosamine(2-) | intracellular | 2.4.1.227 | MetaCyc_GHZU_3627_MONOMER | -
MNXR62269_i | UDP-N-acetylmuramoyl-L-alanyl-D-glutamyl-6-carboxy-L-lysyl-D-alanyl-D-alanine + trans,octacis-decaprenyl phosphate <=> N-acetylmuramoyl-pentapeptide-diphospho-decaprenol + UMP(2-) | intracellular | 2.7.8.- | MetaCyc_GHZU_3630_MONOMER | -
RXN-14025 | UMP(2-) + H2O <=> uridine + phosphate | intracellular | - | MetaCyc_GHZU_2646_MONOMER | -
MNXR64216_i | H2O + UDP-sugar <=> 2 H(+) + alpha-D-hexose 1-phosphate(2-) + UMP(2-) | intracellular | 3.6.1.45 | MetaCyc_GHZU_2647_MONOMER | -
MNXR36198_i | UDP-N-acetylmuramoyl-L-alanyl-gamma-D-glutamyl-L-lysyl-D-alanyl-D-alanine(3-) + ditrans,octacis-undecaprenyl phosphate <=> undecaprenyldiphosphonato-N-acetylmuramoyl-L-alanyl-D-gamma-glutamyl-L-lysyl-D-alanyl-D-alanine + UMP(2-) | intracellular | 2.7.8.13 | MetaCyc_GHZU_3630_MONOMER | -
MNXR63867_i | UDP + 4-deoxy-4-formamido-α-L-arabinopyranosyl ditrans,octacis-undecaprenyl phosphate <=> UDP-4-deoxy-4-formamido-beta-L-arabinose + ditrans,octacis-undecaprenyl phosphate | intracellular | 2.7.8.30 | MetaCyc_GHZU_1815_MONOMER | -
MNXR2834_i: GTP 7,8-8,9-dihydrolase | H2O + GTP <=> H(+) + formate + 7,8-dihydroneopterin 3'-triphosphate(4-) | intracellular | 3.5.4.16 | MetaCyc_GHZU_834_MONOMER | -
MNXR22864_i | H2O + formyl-isoglutamine <=> formate + L-isoglutamine | intracellular | - | - | -
MNXR24220_i | 7 H(+) + nitrite + 6 a reduced cytochrome c552 <=> 6 an oxidized cytochrome c552 + NH4(+) + 2 H2O | intracellular | 1.7.2.2 | - | -
MNXR24109_i | H2O + [tRNAArg2]-adenosine34 <=> NH4(+) + [tRNAArg2]-inosine34 | intracellular | 3.5.4.- | MetaCyc_GHZU_2417_MONOMER | -
MNXR24226_i | H(+) + NH4(+) <=> NH4(+) | intracellular | - | - | -
MNXR23192_i | H(+) + HSO(3)(-) <=> HSO(3)(-) | intracellular | - | - | -
MNXR7456_i: 2'-Deoxyribonucleoside triphosphate:oxydized-thioredoxin 2'-oxidoreductase | thioredoxin + ribonucleoside triphosphate <=> thioredoxin disulfide + H2O + 2'-deoxyribonucleoside triphosphate | intracellular | 1.17.4.2 | MetaCyc_GHZU_3023_MONOMER | -
MNXR64198_i | thioredoxin <=> thioredoxin disulfide + 2 e(-) | intracellular | - | - | -
MNXR63596_i | thioredoxin + a protein-L-methionine-(S)-S-oxide <=> thioredoxin disulfide + H2O + L-methionine zwitterion | intracellular | 1.8.4.11 | MetaCyc_GHZU_83_MONOMER or MetaCyc_GHZU_1563_MONOMER | -
MNXR61744_i | H2O + a protein with N-terminal methionine <=> L-methionine zwitterion + a peptide | intracellular | 3.4.11.18 | MetaCyc_GHZU_2873_MONOMER or MetaCyc_GHZU_541_MONOMER | -
MNXR61739_i | H2O + a peptide <=> an L-amino acid + a peptide | intracellular | 3.4.11.1, 3.4.11.14, 3.4.11.16, 3.4.11.9, 3.4.16.5, 3.4.17.1, 3.4.17.18, 3.4.17.19 | MetaCyc_GHZU_377_MONOMER or MetaCyc_GHZU_3009_MONOMER or MetaCyc_GHZU_1706_MONOMER | -
MNXR61746_i | H2O + tripeptide <=> an L-amino acid + dipeptide | intracellular | 3.4.11.4 | MetaCyc_GHZU_1943_MONOMER or MetaCyc_GHZU_3437_MONOMER | -
MNXR36926_i | L-proline + an L-amino acid <=> a dipeptide with proline at carboxy terminal + H2O | intracellular | 3.4.13.9 | MetaCyc_GHZU_3510_MONOMER | -
MNXR61958_i | 5-L-glutamyl amino acid + a peptide <=> a (5-L-glutamyl)-L-peptide + an L-amino acid | intracellular | 2.3.2.2 | MetaCyc_GHZU_2752_MONOMER | -
MNXR61741_i | H2O + protein polypeptide chain <=> an L-amino acid + a peptide | intracellular | 3.4.11.-, 3.4.11.13, 3.4.11.22, 3.4.11.23 | MetaCyc_GHZU_2384_MONOMER | -
MNXR61801_i | a cleaved type IV prepillin + a peptide <=> a type IV prepillin | intracellular | 3.4.23.43 | MetaCyc_GHZU_510_MONOMER or MetaCyc_GHZU_484_MONOMER | -
MNXR61742_i | protein polypeptide chain <=> a peptide | intracellular | 3.4.11.15, 3.4.11.20, 3.4.11.21, 3.4.11.3, 3.4.11.6, 3.4.18.1, 3.4.21.-, 3.4.21.1, 3.4.21.10, 3.4.21.100, 3.4.21.102, 3.4.21.103, 3.4.21.106, 3.4.21.107, 3.4.21.108, 3.4.21.109, 3.4.21.112, 3.4.21.117, 3.4.21.118, 3.4.21.12, 3.4.21.19, 3.4.21.2, 3.4.21.20, 3.4.21.25, 3.4.21.26, 3.4.21.3, 3.4.21.34, 3.4.21.35, 3.4.21.36, 3.4.21.37, 3.4.21.39, 3.4.21.4, 3.4.21.48, 3.4.21.49, 3.4.21.50, 3.4.21.53, 3.4.21.57, 3.4.21.59, 3.4.21.61, 3.4.21.62, 3.4.21.63, 3.4.21.64, 3.4.21.65, 3.4.21.66, 3.4.21.67, 3.4.21.70, 3.4.21.71, 3.4.21.76, 3.4.21.78, 3.4.21.79, 3.4.21.80, 3.4.21.81, 3.4.21.82, 3.4.21.90, 3.4.21.91, 3.4.21.92, 3.4.21.93, 3.4.21.94, 3.4.21.96, 3.4.21.97, 3.4.21.99, 3.4.22.1, 3.4.22.10, 3.4.22.15, 3.4.22.16, 3.4.22.2, 3.4.22.25, 3.4.22.27, 3.4.22.3, 3.4.22.30, 3.4.22.31, 3.4.22.32, 3.4.22.33, 3.4.22.34, 3.4.22.35, 3.4.22.37, 3.4.22.38, 3.4.22.39, 3.4.22.41, 3.4.22.42, 3.4.22.43, 3.4.22.44, 3.4.22.46, 3.4.22.47, 3.4.22.48, 3.4.22.50, 3.4.22.51, 3.4.22.52, 3.4.22.6, 3.4.22.67, 3.4.22.7, 3.4.22.8, 3.4.23.1, 3.4.23.12, 3.4.23.16, 3.4.23.18, 3.4.23.19, 3.4.23.2, 3.4.23.20, 3.4.23.21, 3.4.23.22, 3.4.23.23, 3.4.23.24, 3.4.23.25, 3.4.23.26, 3.4.23.28, 3.4.23.29, 3.4.23.3, 3.4.23.30, 3.4.23.31, 3.4.23.32, 3.4.23.34, 3.4.23.40, 3.4.23.41, 3.4.23.42, 3.4.23.44, 3.4.23.47, 3.4.23.49, 3.4.23.5, 3.4.24.1, 3.4.24.11, 3.4.24.12, 3.4.24.15, 3.4.24.17, 3.4.24.18, 3.4.24.20, 3.4.24.21, 3.4.24.22, 3.4.24.23, 3.4.24.24, 3.4.24.25, 3.4.24.26, 3.4.24.27, 3.4.24.28, 3.4.24.29, 3.4.24.30, 3.4.24.31, 3.4.24.33, 3.4.24.34, 3.4.24.35, 3.4.24.36, 3.4.24.37, 3.4.24.38, 3.4.24.39, 3.4.24.40, 3.4.24.41, 3.4.24.42, 3.4.24.43, 3.4.24.44, 3.4.24.45, 3.4.24.46, 3.4.24.47, 3.4.24.48, 3.4.24.49, 3.4.24.50, 3.4.24.51, 3.4.24.52, 3.4.24.53, 3.4.24.54, 3.4.24.6, 3.4.24.60, 3.4.24.61, 3.4.24.62, 3.4.24.63, 3.4.24.65, 3.4.24.66, 3.4.24.67, 3.4.24.69, 3.4.24.72, 3.4.24.73, 3.4.24.74, 3.4.24.78, 3.4.24.81, 3.4.24.83, 3.4.24.85, 3.4.25.1, 5.3.4.1 | MetaCyc_GHZU_1380_MONOMER or MetaCyc_GHZU_3603_MONOMER or MetaCyc_GHZU_3418_MONOMER or MetaCyc_GHZU_1866_MONOMER or MetaCyc_GHZU_3891_MONOMER or MetaCyc_GHZU_512_MONOMER or MetaCyc_GHZU_1567_MONOMER or MetaCyc_GHZU_1622_MONOMER or MetaCyc_GHZU_2348_MONOMER or MetaCyc_GHZU_3048_MONOMER or MetaCyc_GHZU_3775_MONOMER or MetaCyc_GHZU_3827_MONOMER or MetaCyc_GHZU_2713_MONOMER or MetaCyc_GHZU_757_MONOMER or MetaCyc_GHZU_2711_MONOMER or MetaCyc_GHZU_760_MONOMER or MetaCyc_GHZU_982_MONOMER | -
MNXR61809_i | H2O + a O-sialoglycoprotein <=> a peptide | intracellular | 3.4.24.57 | MetaCyc_GHZU_3213_MONOMER | -
MNXR61807_i | H2O + protein polypeptide chain <=> a peptide | intracellular | 3.4.24.-, 3.4.24.55, 3.4.24.76, 3.4.24.77 | MetaCyc_GHZU_512_MONOMER or MetaCyc_GHZU_1567_MONOMER or MetaCyc_GHZU_1622_MONOMER or MetaCyc_GHZU_2348_MONOMER or MetaCyc_GHZU_3048_MONOMER or MetaCyc_GHZU_3775_MONOMER or MetaCyc_GHZU_3827_MONOMER | -
MNXR61806_i | H2O + peptidoglycan <=> N-acetylmuramate + a peptide | intracellular | 3.4.24.32, 3.5.1.28 | MetaCyc_GHZU_1856_MONOMER or MetaCyc_GHZU_1889_MONOMER or MetaCyc_GHZU_2197_MONOMER or MetaCyc_GHZU_516_MONOMER or MetaCyc_GHZU_4006_MONOMER | -
MNXR61783_i | oligopeptide <=> a peptide | intracellular | 3.4.21.83, 3.4.24.16, 3.4.24.70 | MetaCyc_GHZU_3893_MONOMER or MetaCyc_GHZU_512_MONOMER or MetaCyc_GHZU_1567_MONOMER or MetaCyc_GHZU_1622_MONOMER or MetaCyc_GHZU_2348_MONOMER or MetaCyc_GHZU_3048_MONOMER or MetaCyc_GHZU_3775_MONOMER or MetaCyc_GHZU_3827_MONOMER or MetaCyc_GHZU_1192_MONOMER | -
MNXR61747_i | L-proline + a peptide <=> a L-prolyl peptide + H2O | intracellular | 3.4.11.5 | MetaCyc_GHZU_1196_MONOMER | -
MNXR61786_i | H2O + a peptide with a leader sequence <=> a leader sequence + a peptide | intracellular | 3.4.21.89 | MetaCyc_GHZU_2505_MONOMER | -
MNXR61767_i | H2O + a 5-oxoprolyl-peptide <=> a peptide + 5-oxo-L-prolinate | intracellular | 3.4.19.3, 3.4.19.6 | MetaCyc_GHZU_2490_MONOMER | -
MNXR61802_i | a peptide + a plasmin <=> a Glu-plasminogen | intracellular | 3.4.23.48 | MetaCyc_GHZU_4466_MONOMER | -
MNXR7457_i: 2'-Deoxyribonucleoside diphosphate:oxidized-thioredoxin 2'-oxidoreductase | thioredoxin + ribonucleoside diphosphate <=> thioredoxin disulfide + H2O + 2'-deoxyribonucleoside diphosphate | intracellular | 1.17.4.1 | MetaCyc_GHZU_962_MONOMER or MetaCyc_GHZU_963_MONOMER or MetaCyc_GHZU_2431_MONOMER or MetaCyc_GHZU_2432_MONOMER | -
RXN66-483 | a 2-methyl branched 2,3,4-saturated fatty acid: + CoA + ATP <=> a 2-methyl branched 2,3,4-saturated fatty acyl-CoA: + diphosphate(3-) + AMP | intracellular | - | MetaCyc_GHZU_1505_MONOMER | -
MNXR2015_i | diphosphate(3-) + AMP + linoleoyl-CoA(4-) <=> CoA + linoleate + ATP | intracellular | 6.2.1.3 | MetaCyc_GHZU_1505_MONOMER | -
MNXR64141_i | diphosphate(3-) + AMP + a 3-methyl-branched 2,3,4-saturated fatty acyl-CoA <=> CoA + ATP + a 3-methyl-branched 2,3,4-saturated fatty acid | intracellular | 6.2.1.- | MetaCyc_GHZU_1505_MONOMER | -
MNXR22988_i | diphosphate(3-) + AMP + acyl-CoA <=> CoA + ATP + oleate | intracellular | 6.2.1.3 | MetaCyc_GHZU_1505_MONOMER | -
MNXR2010_i | diphosphate(3-) + AMP + oleoyl-CoA(4-) <=> CoA + ATP + oleate | intracellular | 6.2.1.3 | MetaCyc_GHZU_1505_MONOMER | -
MNXR22237_i | H2O + an all-trans-retinyl ester <=> oleate + all-trans-retinol | intracellular | 3.1.1.1 | MetaCyc_GHZU_830_MONOMER | -
MNXR22341_i | diphosphate(3-) + AMP + 3-[(3aS,4S,7aS)-7a-methyl-1,5-dioxo-octahydro-1H-inden-4-yl]propanoyl-CoA <=> CoA + ATP + 9,17-dioxo-1,2,3,4,10,19-hexanorandrostan-5-oate | intracellular | 6.2.1.3 | MetaCyc_GHZU_1505_MONOMER | -
MNXR55347_i | diphosphate(3-) + AMP + α-linolenoyl-CoA <=> CoA + ATP + alpha-linolenate | intracellular | 6.2.1.3 | MetaCyc_GHZU_1505_MONOMER | -
MNXR62670_i | 2 H(+) + 3-oxocholest-4-en-26-oate + CoA + ATP <=> diphosphate(3-) + AMP + 3-oxocholest-4-en-26-oyl-CoA | intracellular | 6.2.1.3 | MetaCyc_GHZU_1505_MONOMER | -
MNXR62726_i | diphosphate(3-) + AMP + eicosapentaenoyl-CoA <=> CoA + all-cis-5,8,11,14,17-icosapentaenoate + ATP | intracellular | 6.2.1.3 | MetaCyc_GHZU_1505_MONOMER | -
MNXR1994_i | caprate + CoA + ATP <=> diphosphate(3-) + AMP + decanoyl-CoA | intracellular | 6.2.1.3 | - | -
MNXR1984_i | H2O + decanoyl-CoA <=> H(+) + caprate + CoA | intracellular | 3.1.2.2, 3.1.2.20 | - | -
MNXR14612_i | diphosphate(3-) + RNA <=> RNA + ribonucleoside triphosphate | intracellular | 2.7.7.48, 2.7.7.6 | MetaCyc_GHZU_3309_MONOMER or MetaCyc_GHZU_3578_MONOMER or MetaCyc_GHZU_3704_MONOMER or MetaCyc_GHZU_3705_MONOMER or MetaCyc_GHZU_3811_MONOMER | -
MNXR61660_i | RNA + H2O <=> a 3' phosphooligonucleotide + nucleoside 3'-phosphate | intracellular | 3.1.27.1, 3.1.27.5 | MetaCyc_GHZU_1776_MONOMER or MetaCyc_GHZU_3772_MONOMER or MetaCyc_GHZU_3792_MONOMER | -
MNXR17217_i | RNA + ribonucleoside diphosphate <=> RNA + phosphate | intracellular | 2.7.7.56, 2.7.7.8 | MetaCyc_GHZU_3059_MONOMER or MetaCyc_GHZU_3573_MONOMER | -
MNXR8314_i: ATP:nucleoside-diphosphate phosphotransferase | H(+) + ATP + ribonucleoside diphosphate <=> ribonucleoside triphosphate + ADP | intracellular | 2.7.4.6 | MetaCyc_GHZU_2377_MONOMER | -
RXN66-480 | phytenate: C20H37O2 + ATP + CoA <=> phytenoyl-CoA: C41H68N7O17P3S + AMP + diphosphate(3-) | intracellular | - | MetaCyc_GHZU_1505_MONOMER | -
RXN66-484 | pristanate + CoA + ATP <=> pristanoyl-CoA + diphosphate(3-) + AMP | intracellular | - | - | -
MNXR55353_i | diphosphate(3-) + (Z)-15-tetracosenoyl-CoA + AMP <=> CoA + ATP + nervonate | intracellular | 6.2.1.3 | MetaCyc_GHZU_1505_MONOMER | -
MNXR21418_i | a carboxy-adenylated small subunit of molybdopterin synthase + diphosphate(3-) <=> a small subunit of molybdopterin synthase + ATP | intracellular | 2.7.7.80 | - | -
MNXR63502_i | H(+) + ATP + molybdopterin(3-) <=> diphosphate(3-) + adenylyl-molybdopterin | intracellular | 2.7.7.75 | MetaCyc_GHZU_4153_MONOMER | -
MNXR61222_i: adenylyl-molybdopterin:molybdate molybdate transferase (AMP-forming) | H(+) + molybdic acid + adenylyl-molybdopterin <=> 3 H(+) + AMP + H2O + MoO2-molybdopterin cofactor | intracellular | 2.10.1.1 | MetaCyc_GHZU_825_MONOMER | -
MNXR63945_i | H(+) + diphosphate(3-) + GTP <=> H(+) + guanosine 3'-diphosphate 5'-triphosphate + H2O | intracellular | 3.1.7.2 | MetaCyc_GHZU_3579_MONOMER | -
MNXR20784_i | H(+) + canavaninosuccinate + diphosphate(3-) + AMP <=> O-ureidohomoserine + ATP + L-aspartate(1-) | intracellular | 6.3.4.5 | MetaCyc_GHZU_900_MONOMER or MetaCyc_GHZU_899_MONOMER | -
MNXR24114_i | H(+) + an apo glycine-cleavage complex H protein + lipoate + ATP <=> diphosphate(3-) + AMP + a [glycine-cleavage complex H protein] N6-lipoyl-L-lysine | intracellular | 2.7.7.63 | MetaCyc_GHZU_1808_MONOMER | -
MNXR62752_i | a [lipoyl-carrier protein] N6-lipoyl-L-lysine + glycine cleavage system lipoyl carrier <=> a [glycine-cleavage complex H protein] N6-lipoyl-L-lysine + lipoylprotein | intracellular | 2.3.1.200 | - | -
MNXR62758_i | AMP + a [glycine-cleavage complex H protein] N6-lipoyl-L-lysine <=> an apo glycine-cleavage complex H protein + lipoyl-AMP(1-) | intracellular | 2.7.7.63 | MetaCyc_GHZU_1808_MONOMER | -
MNXR63595_i | AMP + a [lipoyl-carrier protein] N6-lipoyl-L-lysine <=> lipoyl-AMP(1-) + lipoylprotein | intracellular | 2.7.7.63 | MetaCyc_GHZU_1808_MONOMER | -
MNXR62751_i | H2O + a [lipoyl-carrier protein] N6-lipoyl-L-lysine <=> lipoate + lipoylprotein | intracellular | 3.5.1.- | - | -
MNXR63196_i | 2 H(+) + diphosphate(3-) + AMP + a [tRNAIle2]-2-lysidine34 <=> a [tRNAIle2]-cytidine34 + ATP + L-lysinium(1+) | intracellular | 6.3.4.19 | MetaCyc_GHZU_561_MONOMER | -
MNXR24306_i | a polycistronic tRNA precursor <=> a polycistronic tRNA precursor + a tRNA precursor with a 5' extension and a long 3' trailer | intracellular | 3.1.26.12 | MetaCyc_GHZU_1776_MONOMER or MetaCyc_GHZU_1985_MONOMER or MetaCyc_GHZU_3772_MONOMER or MetaCyc_GHZU_3792_MONOMER | -
MNXR61446_i | 2 H(+) + 2 a reduced cytochrome c-553 + pyruvate <=> 2 an oxidized cytochrome c-553 + (R)-lactate | intracellular | 1.1.2.5 | MetaCyc_GHZU_1726_MONOMER | -
MNXR49244_i | pyruvate + an electron-transfer-related quinol <=> an electron-transfer-related quinone + (R)-lactate | intracellular | 1.1.5.- | MetaCyc_GHZU_1726_MONOMER | -
MNXR49865_i | glycerone phosphate + an electron-transfer-related quinol <=> an electron-transfer-related quinone + sn-glycerol 3-phosphate(2-) | intracellular | 1.1.5.3 | MetaCyc_GHZU_217_MONOMER or MetaCyc_GHZU_215_MONOMER or MetaCyc_GHZU_216_MONOMER or MetaCyc_GHZU_3857_MONOMER | -
MNXR63856_i | sn-glycerol 1-phosphate(2-) + a diacylglycerol prolipoprotein <=> a prolipoprotein + sn-glycerol 3-phosphate(2-) | intracellular | - | MetaCyc_GHZU_505_MONOMER | -
MNXR61799_i | a prolipoprotein + H2O <=> a cleaved lipoprotein signal peptide + lipoprotein | intracellular | 3.4.23.36 | MetaCyc_GHZU_4164_MONOMER | -
RXN-13805 | hexadecanedioyl-CoA: C37H60N7O19P3S + sn-glycerol 3-phosphate(2-) <=> CoA + 1-C16:0-DCA-2-LPA: C19H35O9P | intracellular | - | MetaCyc_GHZU_1979_MONOMER or MetaCyc_GHZU_3212_MONOMER or MetaCyc_GHZU_4067_MONOMER | -
MNXR55516_i | Ubiquinone-8 + sn-glycerol 3-phosphate(2-) <=> ubiquinol-8 + glycerone phosphate | intracellular | 1.1.5.3, 1.1.99.5 | MetaCyc_GHZU_217_MONOMER or MetaCyc_GHZU_215_MONOMER or MetaCyc_GHZU_216_MONOMER or MetaCyc_GHZU_3857_MONOMER | -
MNXR7159_i: erythrulose-1-phosphate formaldehyde-lyase (glycerone-phosphate-forming) | formaldehyde + glycerone phosphate <=> L-erythrulose 1-phosphate(2-) | intracellular | 4.1.2.2 | MetaCyc_GHZU_447_MONOMER | -
MNXR21689_i | fluoroacetaldehyde + glycerone phosphate <=> 5-fluoro-5-deoxy-d-ribulose-1-phosphate | intracellular | - | - | -
MNXR21688_i | 5-fluoro-5-deoxy-D-ribose-1-phosphate <=> 5-fluoro-5-deoxy-d-ribulose-1-phosphate | intracellular | 5.3.1.- | - | -
MNXR63889_i | H(+) + ADP + 3-(3-sn-phosphatidyl)-sn-glycerol 1-phosphate <=> ATP + sn-glycerol 3-phosphate(2-) | intracellular | - | MetaCyc_GHZU_2349_MONOMER | -
MNXR61854_i | pyruvate + N-acetyl-alpha-D-mannosamine <=> N-acetylneuraminate | intracellular | 4.1.3.3 | MetaCyc_GHZU_2266_MONOMER | -
MNXR22557_i | pyruvate + hydroxylamine <=> H2O + pyruvate oxime | intracellular | - | - | -
MNXR22505_i | L-canavanine + fumarate(2-) <=> canavaninosuccinate | intracellular | 4.3.2.1 | MetaCyc_GHZU_107_MONOMER | -
MNXR57388_i | H(+) + N2-methylguanine2445 in 23S rRNA + S-adenosyl-L-homocysteine <=> guanine2445 in 23S rRNA + S-adenosyl-L-methionine | intracellular | 2.1.1.173 | MetaCyc_GHZU_746_MONOMER | -
MNXR38093_i | H(+) + UDP-2,3-bis(3-hydroxytetradecanoyl)-D-glucosamine(2-) + holo-[acyl-carrier protein] <=> UDP-3-O-[(3R)-3-hydroxytetradecanoyl]-D-glucosamine(1-) + an (3R)-3-hydroxymyristoyl-[acp] | intracellular | 2.3.1.191 | MetaCyc_GHZU_553_MONOMER | -
MNXR23879_i | H2O + a trans tetradec-2-enoyl-[acp] <=> an (3R)-3-hydroxymyristoyl-[acp] | intracellular | 4.2.1.59 | MetaCyc_GHZU_554_MONOMER or MetaCyc_GHZU_781_MONOMER | -
MNXR22144_i | H2O + 1-palmitoyl-2-linoleoyl-phosphatidylcholine <=> H(+) + palmitate + 2-18:2(9Z,12Z)-lysophosphatidylcholine | intracellular | 3.1.1.32 | - | -
MNXR62024_i | H(+) + isobutyryl-CoA + FAD <=> H(+) + FADH2 + methylacrylyl-CoA | intracellular | 1.3.8.- | - | -
MNXR62029_i | H2O + methylacrylyl-CoA <=> 3-hydroxy-2-methylpropanoyl-CoA(4-) | intracellular | 4.2.1.17 | MetaCyc_GHZU_785_MONOMER | -
MNXR5724_i: 3-Hydroxy-2-methylpropanoyl-CoA hydrolase | H(+) + CoA + 3-hydroxy-2-isobutyrate <=> 3-hydroxy-2-methylpropanoyl-CoA(4-) + H2O | intracellular | 3.1.2.4 | - | -
MNXR19113_i: (6E)-8-oxogeraniol:NADP+ oxidoreductase | H(+) + (6E)-8-oxogeranial + NADPH <=> (6E)-8-oxogeraniol + NADP(+) | intracellular | 1.1.1.-, 1.1.1.324 | - | -
MNXR19111_i: (6E)-8-hydroxygeranial:NADP+ oxidoreductase | H(+) + (6E)-8-oxogeranial + NADPH <=> (6E)-8-hydroxygeranial + NADP(+) | intracellular | 1.1.1.-, 1.1.1.324 | - | -
MNXR20332_i | a cis-3-enoyl-CoA <=> a trans-2-enoyl-CoA | intracellular | 5.3.3.8 | MetaCyc_GHZU_2146_MONOMER | -
MNXR22911_i | H2O + a trans-2-enoyl-CoA <=> a (3R)-3-hydroxyacyl-CoA | intracellular | 4.2.1.119 | MetaCyc_GHZU_785_MONOMER | -
MNXR22956_i | a cis-2-enoyl-CoA + H2O <=> a (3R)-3-hydroxyacyl-CoA | intracellular | 4.2.1.17 | MetaCyc_GHZU_785_MONOMER | -
MNXR56440_i: phosphate-monoester phosphohydrolase | a primary alcohol + phosphate <=> phosphate monoester (0) + H2O | intracellular | 3.1.3.1, 3.1.3.2 | MetaCyc_GHZU_1695_MONOMER or MetaCyc_GHZU_2851_MONOMER | -
MNXR61891_i | acceptor beta-D-glucuronoside + H2O <=> a primary alcohol + D-glucuronate | intracellular | 3.2.1.31 | - | -
MNXR61965_i | keto-D-fructuronate <=> D-glucuronate | intracellular | 5.3.1.12 | MetaCyc_GHZU_3280_MONOMER | -
MNXR37677_i | purine ribonucleoside + arsenate(2-) <=> ribose-1-arsenate + purine nucleobase | intracellular | 2.4.2.1 | MetaCyc_GHZU_1118_MONOMER or MetaCyc_GHZU_3936_MONOMER | -
RXN-14029 | a purine 2'-deoxyribonucleoside: + phosphate <=> purine nucleobase + 2-deoxy-alpha-D-ribose 1-phosphate(2-) | intracellular | - | MetaCyc_GHZU_1118_MONOMER or MetaCyc_GHZU_3936_MONOMER | -
MNXR37237_i | purine ribonucleoside + phosphate <=> alpha-D-ribose 1-phosphate(2-) + purine nucleobase | intracellular | 2.4.2.1 | MetaCyc_GHZU_1118_MONOMER or MetaCyc_GHZU_3936_MONOMER | -
MNXR55873_i | H(+) + ADP + alpha-D-ribose 1,5-bisphosphate <=> alpha-D-ribose 1-phosphate(2-) + ATP | intracellular | - | - | -
MNXR21667_i | 5'-chloro-5'-deoxyadenosine + phosphate <=> 5-chloro-5-deoxyribose 1-phosphate + adenine | intracellular | 2.4.2.1 | MetaCyc_GHZU_1118_MONOMER or MetaCyc_GHZU_3936_MONOMER | -
MNXR21687_i | 5'-deoxy-5'-fluoroadenosine + phosphate <=> 5-fluoro-5-deoxy-D-ribose-1-phosphate + adenine | intracellular | 2.4.2.1 | MetaCyc_GHZU_1118_MONOMER or MetaCyc_GHZU_3936_MONOMER | -
MNXR62085_i | H(+) + queuine + a guanine34 in tRNA <=> guanine + queuosine at position 34 of a tRNA | intracellular | 2.4.2.29 | MetaCyc_GHZU_2747_MONOMER | -
MNXR49556_i | an epoxyqueuosine34 in tRNA <=> queuosine at position 34 of a tRNA | intracellular | - | MetaCyc_GHZU_4009_MONOMER | -
MNXR9881_i | 2 H2O + CTP(3-) <=> H(+) + 2 H(+) + CMP + 2 phosphate | intracellular | 3.6.1.5 | - | -
MNXR18591_i: R09093 | (6R)-5,10-methylenetetrahydrofolate + H2O <=> formaldehyde + (6S)-5,6,7,8-tetrahydrofolate | intracellular | - | - | -
MNXR62026_i | (6S)-5,6,7,8-tetrahydrofolate + N-formylmethionyl-tRNA(fMet) <=> 10-formyltetrahydrofolate(2-) + L-methionyl-tRNA(fMet) | intracellular | 2.1.2.9 | MetaCyc_GHZU_3302_MONOMER | -
MNXR444_i | H2O + cis-aconitate(3-) <=> D-threo-isocitrate(3-) | intracellular | 4.2.1.3 | MetaCyc_GHZU_1628_MONOMER or MetaCyc_GHZU_2983_MONOMER | -
RXN-14047 | citrate <=> D-threo-isocitrate(3-) | intracellular | - | MetaCyc_GHZU_1628_MONOMER or MetaCyc_GHZU_2983_MONOMER | -
MNXR30608_i: citrate hydroxymutase | isocitrate(3-) <=> citrate | intracellular | 4.2.1.3 | YPA_1580 or YPA_2917 | -
MNXR62766_i | 2 H(+) + N(2)-citryl-N(6)-acetyl-N(6)-hydroxylysine + 2 ADP + 2 phosphate <=> citrate + H2O + N(6)-acetyl-N(6)-hydroxy-L-lysine zwitterion + 2 ATP | intracellular | 6.3.2.38 | MetaCyc_GHZU_293_MONOMER | -
MNXR62767_i | H2O + N(6)-acetyl-N(6)-hydroxy-L-lysine zwitterion + 2 ATP + N(2)-citryl-N(6)-acetyl-N(6)-hydroxylysine <=> 2 H(+) + aerobactin + 2 ADP + 2 phosphate | intracellular | 6.3.2.39 | MetaCyc_GHZU_291_MONOMER | -